Ubiquinone and other terpenoid-quinone biosynthesis in Syntrophomonas sp. DTU018
Subsystem of 1671629.0 (lanl/friendlyNets), a genome-scale metabolic model of Syntrophomonas sp. DTU018. It holds 14 reactions and 4 genes.
The model file names no subsystems; reactions are grouped by the subsystem or pathway that their identifiers have in BiGG, VMH, KEGG or MetaCyc, so a group may be only a fragment of its pathway.

reaction | equation | compartment | EC | gene rule | PMID
L-Tyrosine:2-oxoglutarate aminotransferase | 2-Oxoglutarate + L-Tyrosine ⇌ p-hydroxyphenylpyruvate + L-Glutamate | cytosol | 2.6.1.1, 2.6.1.5, 2.6.1.57 | HCF71836.1 | -
chorismate hydro-lyase (3-[(1-carboxyvinyl)oxy]benzoate-forming) | Chorismate ⇌ 3-[(1-Carboxyethenyl)oxy]benzoic acid + H2O | cytosol | 4.2.1.151 | HCF70190.1 | -
S-adenosyl-L-methionine:3-[(1-carboxyvinyl)-oxy]benzoate adenosyltransferase (bicarbonate-hydrolysing, 6-amino-6-deoxyfutalosine-forming) | H2O + S-Adenosyl-L-methionine + 3-[(1-Carboxyethenyl)oxy]benzoic acid ⇌ 3-{3-[(2R,3S,4R,5R)-5-(6-amino-9H-purin-9-yl)-3,4-dihydroxytetrahydrofuran-2-yl]propanoyl}benzoate + L-Methionine + H+ + H2CO3 | cytosol | 2.5.1.120 | HCF70189.1 | -
dehypoxanthine futalosine:S-adenosyl-L-methionine oxidoreductase (cyclizing) | Dehypoxanthine futalosine + S-Adenosyl-L-methionine ⇌ Cyclic de-hypoxanthine futalosine + L-Methionine + H+ + 5'-Deoxyadenosine | cytosol | 1.21.98.1, 1.21.99.2 | HCF70191.1 | -
chorismate pyruvate-lyase (4-hydroxybenzoate-forming) | Chorismate → 4-Hydroxybenzoate + Pyruvate | cytosol | 4.1.3.40 | - | -
all-trans-octaprenyl-diphosphate:4-hydroxybenzoate 3-octaprenyltransferase | 4-Hydroxybenzoate + Farnesylfarnesylgeraniol → 3-Octaprenyl-4-hydroxybenzoate + PPi + H+ | cytosol | 2.5.1.-, 2.5.1.39 | - | -
Chorismate hydroxymutase | Chorismate → Isochorismate | cytosol | 5.4.4.2, 5.4.99.6 | - | -
2-succinyl-5-enolpyruvyl-6-hydroxy-3-cyclohexene-1-carboxylate synthase | Isochorismate + 2-Oxoglutarate + H+ → CO2 + 2-Succinyl-5-enolpyruvyl-6-hydroxy-3-cyclohexene-1-carboxylate | cytosol | 2.2.1.9 | - | -
2-succinyl-6-hydroxy-2,4-cyclohexadiene-1-carboxylate synthase | 2-Succinyl-5-enolpyruvyl-6-hydroxy-3-cyclohexene-1-carboxylate → SHCHC + Pyruvate | cytosol | 4.2.99.20 | - | -
(1R,6R)-6-hydroxy-2-succinylcyclohexa-2,4-diene-1-carboxylate hydrolyase (2-succinylbenzoate-forming) | SHCHC → H2O + Succinylbenzoate | cytosol | 4.2.1.113 | - | -
O-Succinylbenzoate:CoA ligase (AMP-forming) | Succinylbenzoate + ATP + CoA → PPi + AMP + H+ + Succinylbenzoyl-CoA | cytosol | 6.2.1.26 | - | -
rxn03396 | 2-Octaprenyl-6-methoxyphenol + NADPH + O2 → H2O + NADP + H+ + 2-Octaprenyl-6-methoxy-1,4-benzoquinone | cytosol | 1.14.13.- | - | -
rxn03397_c0 | 2-Octaprenyl-6-methoxy-1,4-benzoquinone + S-Adenosyl-L-methionine → 2-Octaprenyl-3-methyl-6-methoxy-1,4-benzoquinone + S-Adenosyl-homocysteine + H+ | cytosol | 2.1.1.201 | - | -
2-Octaprenyl-3-methyl-6-methoxy-1,4-benzoquinone ,NADPH2:oxygen oxidoreductase | NADPH + O2 + H+ + 2-Octaprenyl-3-methyl-6-methoxy-1,4-benzoquinone → 2-Octaprenyl-3-methyl-5-hydroxy-6-methoxy-1,4-benzoquinone + H2O + NADP | cytosol | 1.14.13.- | - | -